One subsystem of Path2Models BMID000000142619, a genome-scale metabolic model of Mycobacterium smegmatis JS623: 20 reactions and 44 genes.
The model assigns no subsystems; reactions are grouped by the KEGG pathway of their KEGG reaction, so a group may be only a fragment of its pathway. Arrows are two-way because the pipeline did not curate directions.

- CoA + 3-oxohexanoyl-CoA ⇌ acetyl-CoA(4-) + butanoyl-CoA in the intracellular. butanoyl-CoA:acetyl-CoA C-butanoyltransferase (EC 2.3.1.155, 2.3.1.16, 2.3.1.9), encoded by Mycsm_00198 or Mycsm_02093 or Mycsm_02106 or Mycsm_03299 or Mycsm_04462 or Mycsm_04579 or Mycsm_04632 or Mycsm_05090 or Mycsm_05286 or Mycsm_05358 or Mycsm_05492 or Mycsm_05756 or Mycsm_05808 or Mycsm_05820 or Mycsm_06602 or Mycsm_06644.
- H(+) + NADH(2-) + 3-oxohexanoyl-CoA ⇌ (S)-3-hydroxyhexanoyl-CoA + NAD(+) in the intracellular. (S)-hydroxyhexanoyl-CoA:NAD+ oxidoreductase (EC 1.1.1.211, 1.1.1.35), encoded by Mycsm_05491.
- H2O + trans-hex-2-enoyl-CoA ⇌ (S)-3-hydroxyhexanoyl-CoA in the intracellular. (S)-Hydroxyhexanoyl-CoA hydro-lyase (EC 4.2.1.-, 4.2.1.17, 4.2.1.74), encoded by Mycsm_00162 or Mycsm_00506 or Mycsm_00898 or Mycsm_00965 or Mycsm_00967 or Mycsm_01668 or Mycsm_02108 or Mycsm_02194 or Mycsm_02484 or Mycsm_02894 or Mycsm_04372 or Mycsm_04385 or Mycsm_04975 or Mycsm_05093 or Mycsm_05094 or Mycsm_05271 or Mycsm_05402 or Mycsm_05491 or Mycsm_05724 or Mycsm_05749 or Mycsm_05815 or Mycsm_06160.
- H(+) + NADH(2-) + 3-oxooctanoyl-CoA ⇌ (S)-3-hydroxyoctanoyl-CoA + NAD(+) in the intracellular. (S)-hydroxyoctanoyl-CoA:NAD+ oxidoreductase (EC 1.1.1.211, 1.1.1.35), encoded by Mycsm_05491.
- H2O + trans-oct-2-enoyl-CoA ⇌ (S)-3-hydroxyoctanoyl-CoA in the intracellular. (S)-Hydroxyoctanoyl-CoA hydro-lyase (EC 4.2.1.17, 4.2.1.74), encoded by Mycsm_00162 or Mycsm_00506 or Mycsm_00898 or Mycsm_00965 or Mycsm_00967 or Mycsm_01668 or Mycsm_02108 or Mycsm_02194 or Mycsm_02484 or Mycsm_02894 or Mycsm_04372 or Mycsm_04385 or Mycsm_04975 or Mycsm_05093 or Mycsm_05094 or Mycsm_05271 or Mycsm_05402 or Mycsm_05491 or Mycsm_05724 or Mycsm_05749 or Mycsm_05815 or Mycsm_06160.
- H(+) + NADH(2-) + 3-oxodecanoyl-CoA ⇌ (S)-3-hydroxydecanoyl-CoA + NAD(+) in the intracellular. (S)-hydroxydecanoyl-CoA:NAD+ oxidoreductase (EC 1.1.1.211, 1.1.1.35), encoded by Mycsm_05491.
- H2O + trans-dec-2-enoyl-CoA ⇌ (S)-3-hydroxydecanoyl-CoA in the intracellular. (S)-Hydroxydecanoyl-CoA hydro-lyase (EC 4.2.1.17, 4.2.1.74), encoded by Mycsm_00162 or Mycsm_00506 or Mycsm_00898 or Mycsm_00965 or Mycsm_00967 or Mycsm_01668 or Mycsm_02108 or Mycsm_02194 or Mycsm_02484 or Mycsm_02894 or Mycsm_04372 or Mycsm_04385 or Mycsm_04975 or Mycsm_05093 or Mycsm_05094 or Mycsm_05271 or Mycsm_05402 or Mycsm_05491 or Mycsm_05724 or Mycsm_05749 or Mycsm_05815 or Mycsm_06160.
- H(+) + NADH(2-) + 3-oxolauroyl-CoA ⇌ (S)-3-hydroxylauroyl-CoA + NAD(+) in the intracellular. (S)-3-hydroxydodecanoyl-CoA:NAD+ oxidoreductase (EC 1.1.1.211, 1.1.1.35), encoded by Mycsm_05491.
- H2O + trans-dodec-2-enoyl-CoA(4-) ⇌ (S)-3-hydroxylauroyl-CoA in the intracellular. (S)-3-Hydroxydodecanoyl-CoA hydro-lyase (EC 4.2.1.17, 4.2.1.74), encoded by Mycsm_00162 or Mycsm_00506 or Mycsm_00898 or Mycsm_00965 or Mycsm_00967 or Mycsm_01668 or Mycsm_02108 or Mycsm_02194 or Mycsm_02484 or Mycsm_02894 or Mycsm_04372 or Mycsm_04385 or Mycsm_04975 or Mycsm_05093 or Mycsm_05094 or Mycsm_05271 or Mycsm_05402 or Mycsm_05491 or Mycsm_05724 or Mycsm_05749 or Mycsm_05815 or Mycsm_06160.
- H(+) + NADH(2-) + 3-oxotetradecanoyl-CoA ⇌ (S)-3-hydroxytetradecanoyl-CoA + NAD(+) in the intracellular. (S)-3-Hydroxytetradecanoyl-CoA:NAD+ oxidoreductase (EC 1.1.1.211, 1.1.1.35), encoded by Mycsm_05491.
- H2O + trans-tetradec-2-enoyl-CoA ⇌ (S)-3-hydroxytetradecanoyl-CoA in the intracellular. (S)-3-Hydroxytetradecanoyl-CoA hydro-lyase (EC 4.2.1.17, 4.2.1.74), encoded by Mycsm_00162 or Mycsm_00506 or Mycsm_00898 or Mycsm_00965 or Mycsm_00967 or Mycsm_01668 or Mycsm_02108 or Mycsm_02194 or Mycsm_02484 or Mycsm_02894 or Mycsm_04372 or Mycsm_04385 or Mycsm_04975 or Mycsm_05093 or Mycsm_05094 or Mycsm_05271 or Mycsm_05402 or Mycsm_05491 or Mycsm_05724 or Mycsm_05749 or Mycsm_05815 or Mycsm_06160.
- H(+) + NADH(2-) + 3-oxopalmitoyl-CoA(4-) ⇌ NAD(+) + (S)-3-hydroxypalmitoyl-CoA in the intracellular. (S)-3-Hydroxyhexadecanoyl-CoA:NAD+ oxidoreductase (EC 1.1.1.211, 1.1.1.35), encoded by Mycsm_05491.
- H2O + (E)-hexadec-2-enoyl-CoA ⇌ (S)-3-hydroxypalmitoyl-CoA in the intracellular. (S)-3-Hydroxyhexadecanoyl-CoA hydro-lyase (EC 4.2.1.17, 4.2.1.74), encoded by Mycsm_00162 or Mycsm_00506 or Mycsm_00898 or Mycsm_00965 or Mycsm_00967 or Mycsm_01668 or Mycsm_02108 or Mycsm_02194 or Mycsm_02484 or Mycsm_02894 or Mycsm_04372 or Mycsm_04385 or Mycsm_04975 or Mycsm_05093 or Mycsm_05094 or Mycsm_05271 or Mycsm_05402 or Mycsm_05491 or Mycsm_05724 or Mycsm_05749 or Mycsm_05815 or Mycsm_06160.
- H(+) + (E)-hexadec-2-enoyl-CoA + NADPH ⇌ NADP(+) + palmitoyl-CoA in the intracellular. hexadecanoyl-CoA:NADP+ trans-2-oxidoreductase (EC 1.3.1.38, 1.3.1.8), encoded by Mycsm_04065.
- H(+) + NADPH + trans-tetradec-2-enoyl-CoA ⇌ myristoyl-CoA(4-) + NADP(+) in the intracellular. trans-Tetradec-2-enoyl-CoA reductase (EC 1.3.1.38, 1.3.1.8), encoded by Mycsm_04065.
- H(+) + NADPH + trans-dodec-2-enoyl-CoA(4-) ⇌ lauroyl-CoA(4-) + NADP(+) in the intracellular. trans-Dodec-2-enoyl-CoA reductase (EC 1.3.1.38, 1.3.1.8), encoded by Mycsm_04065.
- H(+) + trans-dec-2-enoyl-CoA + NADPH ⇌ decanoyl-CoA + NADP(+) in the intracellular. trans-Dec-2-enoyl-CoA reductase (EC 1.3.1.38, 1.3.1.8), encoded by Mycsm_04065.
- H(+) + NADPH + trans-oct-2-enoyl-CoA ⇌ octanoyl-CoA(4-) + NADP(+) in the intracellular. trans-Oct-2-enoyl-CoA reductase (EC 1.3.1.38, 1.3.1.8), encoded by Mycsm_04065.
- H(+) + NADPH + trans-hex-2-enoyl-CoA ⇌ NADP(+) + hexanoyl-CoA in the intracellular. trans-Hex-2-enoyl-CoA reductase (EC 1.3.1.38, 1.3.1.8), encoded by Mycsm_04065.
- H2O + palmitoyl-CoA ⇌ H(+) + palmitate + CoA in the intracellular. Palmitoyl-CoA hydrolase (EC 3.1.2.2, 3.1.2.22), encoded by Mycsm_02708 or Mycsm_02994 or Mycsm_03646 or Mycsm_03888 or Mycsm_06638.

Subsystem: Fatty acid elongation